One subsystem of AGORA2 Treponema denticola ATCC 33520, a genome-scale metabolic model of Treponema denticola ATCC 33520, version 2.01: 12 reactions and 14 genes.

reaction | equation | compartment | EC | gene rule | PMID
aspartate carbamoyltransferase | L-aspartate + Carbamoyl phosphate -> N-Carbamoyl-L-aspartate + H+ + phosphate | cytosol | 2.1.3.2 | HMPREF9722_RS02255 or HMPREF9722_RS02255 | -
Dihydroorotase | (S)-dihydroorotate + H2O <-> N-Carbamoyl-L-aspartate + H+ | cytosol | 3.5.2.3 | HMPREF9722_RS06025 | -
CTP Synthase (Glutamine) | ATP + L-glutamine + H2O + UTP -> ADP + CTP + L-glutamate + 2 H+ + phosphate | cytosol | 6.3.4.2 | HMPREF9722_RS03345 | -
dihydoorotic acid dehydrogenase (quinone8) | (S)-dihydroorotate + Ubiquinone-8 -> Orotate + Ubiquinol-8 | cytosol | 1.3.5.2 | unknown gene and HMPREF9722_RS11170 | -
Orotidine-5-phosphate pyrophosphate phosphoribosyltransferase | Orotate + 5-Phospho-alpha-D-ribose 1-diphosphate -> Orotidine 5-phosphate + Diphosphate | cytosol | 2.4.2.10 | HMPREF9722_RS11060 | -
Orotidine-5-Phosphate Decarboxylase | H+ + Orotidine 5-phosphate -> CO2 + UMP | cytosol | 4.1.1.23 | HMPREF9722_RS06010 | -
dihydroorotic acid (menaquinone-8) | (S)-dihydroorotate + Menaquinone 8 -> Menaquinol 8 + Orotate | cytosol | 1.3.5.2 | unknown gene and HMPREF9722_RS11170 | -
thymidine kinase GTPThymidine | GTP + Thymidine -> dTMP + GDP + H+ | cytosol | 2.7.1.21 | - | -
Uridine Kinase (ATP:Uridine) | ATP + Uridine -> ADP + H+ + UMP | cytosol | 2.7.1.213, 2.7.1.48 | HMPREF9722_RS05260 | -
uridine kinase (GTP:Uridine) | GTP + Uridine -> GDP + H+ + UMP | cytosol | 2.7.1.48 | HMPREF9722_RS05260 | -
uridine kinase (ITP:Uridine) | ITP(3-) + Uridine -> H+ + IDP(3-) + UMP | cytosol | 2.7.1.48 | HMPREF9722_RS05260 | -
yUMP synthetase | alpha-D-Ribose 5-phosphate + uracil <-> H2O + Pseudouridine 5-phosphate | cytosol | 4.2.1.70 | (HMPREF9722_RS05335 and HMPREF9722_RS10580) or (unknown gene and HMPREF9722_RS09390 and unknown gene and HMPREF9722_RS11775 and (HMPREF9722_RS10685 or HMPREF9722_RS10690) and HMPREF9722_RS11695) | -

Genes: HMPREF9722_RS02255, HMPREF9722_RS03345, HMPREF9722_RS11170, HMPREF9722_RS06025, HMPREF9722_RS06010, HMPREF9722_RS11060, HMPREF9722_RS05260, HMPREF9722_RS05335, HMPREF9722_RS10580, HMPREF9722_RS09390, HMPREF9722_RS11775, HMPREF9722_RS10685, HMPREF9722_RS10690, HMPREF9722_RS11695

Subsystem: Pyrimidine synthesis